One subsystem of 12842 (SBRG/Pseudomonas_putida_GEMs), a genome-scale metabolic model of an organism or community that the file does not name: 40 reactions and 51 genes.
The model file names no subsystems; reactions are grouped by the subsystem or pathway that their identifiers have in BiGG, VMH, KEGG or MetaCyc, so a group may be only a fragment of its pathway.

reaction | equation | compartment | EC | gene rule | PMID
acetylornithine deacetylase | N2-Acetyl-L-ornithine + H2O => Acetate + Ornithine | cytosol | 3.5.1.16 | PP_1346 or 12633_03096 or 12633_05311 | -
ornithine carbamoyltransferase irreversible | Carbamoyl phosphate + Ornithine => L-Citrulline + H+ + Phosphate | cytosol | 2.1.3.3 | PP_1079 and PP_1000 | -
argininosuccinate synthase | L-Aspartate + ATP + L-Citrulline => AMP + N(omega)-(L-Arginino)succinate + H+ + Diphosphate | cytosol | 6.3.4.5 | PP_1088 | -
argininosuccinate lyase | N(omega)-(L-Arginino)succinate <=> L-Arginine + Fumarate | cytosol | 4.3.2.1 | PP_0184 or 12633_00184 | -
arginine decarboxylase | L-Arginine + H+ => Agmatine + CO2 | cytosol | 4.1.1.19 | PP_0567 or 12633_03740 | -
agmatinase | Agmatine + H2O => Putrescine + Urea | cytosol | 3.5.3.11 | 12633_01734 | -
Putrescine Transaminase | 2-Oxoglutarate + Putrescine => 4-Aminobutanal + L-Glutamate | cytosol | 2.6.1.29 | PP_5182 | -
Aminobutyraldehyde dehydrogenase | 4-Aminobutanal + H2O + Nicotinamide adenine dinucleotide => 4-Aminobutanoate + 2 H+ + Nicotinamide adenine dinucleotide - reduced | cytosol | 1.2.1.19 | PP_5278 or PP_1481 or 31800_01209 | -
4 aminobutyrate transaminase | 4-Aminobutanoate + 2-Oxoglutarate => L-Glutamate + Succinic semialdehyde | cytosol | 2.6.1.19 | PP_0214 or PP_4108 | -
N acetylglutamate synthase | Acetyl-CoA + L-Glutamate => N-Acetyl-L-glutamate + Coenzyme A + H+ | cytosol | 2.3.1.1 | PP_5185 | -
acetylglutamate kinase | N-Acetyl-L-glutamate + ATP => N-Acetyl-L-glutamyl 5-phosphate + ADP | cytosol | 2.7.2.8 | PP_5289 | -
N acetyl g glutamyl phosphate reductase | N-Acetyl-L-glutamate 5-semialdehyde + Nicotinamide adenine dinucleotide phosphate + Phosphate <=> N-Acetyl-L-glutamyl 5-phosphate + H+ + Nicotinamide adenine dinucleotide phosphate - reduced | cytosol | 1.2.1.38 | PP_0432 or 12633_03161 | -
acetylornithine transaminase | N2-Acetyl-L-ornithine + 2-Oxoglutarate <=> N-Acetyl-L-glutamate 5-semialdehyde + L-Glutamate | cytosol | 2.6.1.11 | PP_4481 or 12633_00407 or 12633_04722 | -
glutamate 5 kinase | ATP + L-Glutamate => ADP + L-Glutamate 5-phosphate | cytosol | 2.7.2.11 | PP_0691 | -
glutamate 5 semialdehyde dehydrogenase | L-Glutamate 5-phosphate + H+ + Nicotinamide adenine dinucleotide phosphate - reduced => L-Glutamate 5-semialdehyde + Nicotinamide adenine dinucleotide phosphate + Phosphate | cytosol | 1.2.1.41 | 12633_04930 | -
L glutamate 5 semialdehyde dehydratase spontaneous | L-Glutamate 5-semialdehyde => 1-Pyrroline-5-carboxylate + H2O + H+ | cytosol | - | PP_s0001 | -
pyrroline 5 carboxylate reductase | 1-Pyrroline-5-carboxylate + 2 H+ + Nicotinamide adenine dinucleotide phosphate - reduced => Nicotinamide adenine dinucleotide phosphate + L-Proline | cytosol | 1.5.1.2 | PP_5095 or 12633_03474 | -
Proline oxidase  L proline  NAD | Nicotinamide adenine dinucleotide + L-Proline => 1-Pyrroline-5-carboxylate + 2 H+ + Nicotinamide adenine dinucleotide - reduced | cytosol | 1.5.1.2, 1.5.99.8 | 12633_05065 | -
1 pyrroline 5 carboxylate dehydrogenase | 1-Pyrroline-5-carboxylate + 2 H2O + Nicotinamide adenine dinucleotide => L-Glutamate + H+ + Nicotinamide adenine dinucleotide - reduced | cytosol | 1.5.1.12 | putA | -
2 keto 4 methylthiobutyrate transamination | 2-keto-4-methylthiobutyrate + L-Glutamate => 2-Oxoglutarate + L-Methionine | cytosol | 2.6.1.5, 2.6.1.57 | PP_3590 or PP_1972 | -
Succinylornithine transaminase | 2-Oxoglutarate + N2-Succinyl-L-ornithine => L-Glutamate + N2-Succinyl-L-glutamate 5-semialdehyde | cytosol | 2.6.1.81 | PP_4481 | -
Succinylglutamic semialdehyde dehydrogenase | H2O + Nicotinamide adenine dinucleotide + N2-Succinyl-L-glutamate 5-semialdehyde => 2 H+ + Nicotinamide adenine dinucleotide - reduced + N2-Succinyl-L-glutamate | cytosol | 1.2.1.71 | 12633_04020 | -
Succinylglutamate desuccinylase | H2O + N2-Succinyl-L-glutamate => L-Glutamate + Succinate | cytosol | 3.5.1.96 | 12633_04017 | -
Proline dehydrogenase | Flavin adenine dinucleotide oxidized + L-Proline => 1-Pyrroline-5-carboxylate + Flavin adenine dinucleotide reduced + H+ | cytosol | 1.5.99.8 | putA | -
succinate semialdehyde dehydrogenase NAD | H2O + Nicotinamide adenine dinucleotide + Succinic semialdehyde => 2 H+ + Nicotinamide adenine dinucleotide - reduced + Succinate | cytosol | 1.2.1.24 | PP_3151 | -
succinate semialdehyde dehydrogenase NADP | H2O + Nicotinamide adenine dinucleotide phosphate + Succinic semialdehyde => 2 H+ + Nicotinamide adenine dinucleotide phosphate - reduced + Succinate | cytosol | 1.2.1.16 | PP_0213 or PP_3151 | -
L Arginine pyruvate transaminase | L-Arginine + Pyruvate <=> 2-Oxoarginine + L-Alanine | cytosol | 2.6.1.84 | PP_3721 | -
Oxoarginine decarboxylase | 2-Oxoarginine + H+ => CO2 + 4-Guanidinobutanal | cytosol | 4.1.1.75 | PP_1394 | -
4 Guanidinobutanoate | 4-Guanidinobutanal + H2O + Nicotinamide adenine dinucleotide => 4 Guanidinobutanoate + 2 H+ + Nicotinamide adenine dinucleotide - reduced | cytosol | 1.2.1.54 | PP_5278 | -
4 guanidinobutanoate amidinohydrolase | 4 Guanidinobutanoate + H2O => 4-Aminobutanoate + Urea | cytosol | 3.5.3.7 | PP_4523 | -
Arginine succinyltransferase | L-Arginine + Succinyl-CoA => Coenzyme A + H+ + N2-Succinyl-L-arginine | cytosol | 2.3.1.109 | 12633_04022 | -
Succinylarginine dihydrolase | 2 H2O + 2 H+ + N2-Succinyl-L-arginine => CO2 + 2 Ammonium + N2-Succinyl-L-ornithine | cytosol | 2.6.1.69 | PP_4477 | -
Arginine deiminase | L-Arginine + H2O => L-Citrulline + Ammonium | cytosol | 3.5.3.6 | 12633_01023 or 12633_03262 | -
ornithine carbamoyltransferase catabolic | L-Citrulline + H+ + Phosphate => Carbamoyl phosphate + Ornithine | cytosol | 2.1.3.3 | PP_1000 | -
ornithine cyclodeaminase | Ornithine => Ammonium + L-Proline | cytosol | 4.3.1.12 | PP_3533 | -
Ornithine Decarboxylase | H+ + Ornithine => CO2 + Putrescine | cytosol | 4.1.1.17 | PP_0864 | -
aminopeptidase pro gly | H2O + L-Prolinylglycine => Glycine + L-Proline | cytosol | 3.4.11.2 | PP_0980 or PP_2017 | -
arginine decarboxylase | L-Arginine + H+ => Agmatine + CO2 | compartment p | 4.1.1.19 | PP_0567 | -
carbamoyl phosphate synthase glutamine hydrolysing | 2 ATP + L-Glutamine + H2O + Bicarbonate => 2 ADP + Carbamoyl phosphate + L-Glutamate + 2 H+ + Phosphate | cytosol | 6.3.5.5 | PP_4723 and PP_4724 | -
5 methylthioribose 1 phosphate isomerase | 5-Methylthio-5-deoxy-D-ribose 1-phosphate <=> 5-Methylthio-5-deoxy-D-ribulose 1-phosphate | cytosol | 5.3.1.23 | PP_1766 | -

Genes: PP_0214, PP_4108, PP_5278, PP_1481, 31800_01209, PP_5289, PP_5185, PP_1346, 12633_03096, 12633_05311, PP_4481, 12633_00407, 12633_04722, 12633_01734, PP_0432, 12633_03161, PP_0980, PP_2017, PP_0567, 12633_03740, PP_0184, 12633_00184, PP_1088, PP_3721, 12633_04022, PP_4723, PP_4724, PP_s0001, 12633_04930, PP_0691, PP_4523, PP_1766, PP_1394, PP_1000, PP_1079, PP_3533, PP_0864, PP_5095, 12633_03474, PP_5182, PP_4477, 12633_04017, 12633_04020, PP_3151, PP_0213, PP_3590, PP_1972, 12633_01023, 12633_03262, 12633_05065, putA

Subsystem: Arginine and proline metabolism